One subsystem of Lactobacillus lindneri DSM 20690 = JCM 11027 (Tjmoutinho/Lactobacillus), a genome-scale metabolic model of Fructilactobacillus lindneri DSM 20690 = JCM 11027: 5 reactions and 3 genes.
The model file names no subsystems; reactions are grouped by the subsystem or pathway that their identifiers have in BiGG, VMH, KEGG or MetaCyc, so a group may be only a fragment of its pathway.

reaction | equation | compartment | EC | gene rule | PMID
(2S,3S)-3-hydroxy-2-methylbutanoyl-CoA:NAD+ oxidoreductase | NAD + 2-methyl-3-hydroxy-butyryl-CoA ⇌ NADH + H+ + 2-Methylacetoacetyl-CoA | cytosol | 1.1.1.178, 1.1.1.35 | 1122148_._6_._peg_._649 or 1122148_._6_._peg_._649 | -
acetyl-CoA:propanoyl-CoA 2-C-acetyltransferase | Acetyl-CoA + Propionyl-CoA ⇌ CoA + 2-Methylacetoacetyl-CoA | cytosol | 2.3.1.16, 2.3.1.9 | 1122148_._6_._peg_._240 | -
(2S)-alpha-Leucine 2,3-aminomutase | L-Leucine ⇌ L-beta-Leucine | cytosol | 5.4.3.7 | 1122148_._6_._peg_._230 | -
L-Isoleucine:2-oxoglutarate aminotransferase | 2-Oxoglutarate + L-Isoleucine → L-Glutamate + 3MOP | cytosol | 2.6.1.42 | - | -
L-Leucine:2-oxoglutarate aminotransferase | 2-Oxoglutarate + L-Leucine → L-Glutamate + 4MOP | cytosol | 2.6.1.42, 2.6.1.6, 2.6.1.67 | - | -

Genes: 1122148_._6_._peg_._649, 1122148_._6_._peg_._230, 1122148_._6_._peg_._240

Subsystem: Valine, leucine and isoleucine degradation